# De Novo Triacylglycerol Biosynthesis TG(a-21:0/i-16:0/18:0) (PW164496)

Organism: Bos taurus
Category: Metabolic
Propagated by homology from PW039414

## Reactions among these elements
1. Dihydroxyacetone phosphate + NADH => Glycerol 3-phosphate + NAD; enzyme: Glycerol-3-phosphate dehydrogenase [NAD(+)], cytoplasmic (GPD1)
2. Anteisoheneicosanoyl-CoA + Glycerol 3-phosphate => Coenzyme A + LysoPA(a-21:0/0:0); enzyme: Glycerol-3-phosphate acyltransferase (GNPAT)
3. LysoPA(a-21:0/0:0) + Isohexadecanoyl-CoA => Coenzyme A + PA(a-21:0/i-16:0); enzyme: 1-Acyl-sn-glycerol-3-phosphate acyltransferase (AGPAT1)
4. PA(a-21:0/i-16:0) + Water => DG(a-21:0/i-16:0/0:0) + Phosphate; enzyme: Phosphatidate phosphatase
5. DG(a-21:0/i-16:0/0:0) + Stearoyl-CoA => TG(a-21:0/i-16:0/18:0) + Coenzyme A; enzyme: Diacylglycerol O-acyltransferase

## Proteins
Glycerol-3-phosphate dehydrogenase [NAD(+)], cytoplasmic (GPD1, Q5EA88)

## Metabolites
Anteisoheneicosanoyl-CoA; Coenzyme A; DG(a-21:0/i-16:0/0:0); Dihydroxyacetone phosphate; Glycerol 3-phosphate; Hydrogen Ion; Isohexadecanoyl-CoA; LysoPA(a-21:0/0:0); NAD; NADH; PA(a-21:0/i-16:0); Phosphate; Stearoyl-CoA; TG(a-21:0/i-16:0/18:0); Water

## Description
A triglyceride (TG, triacylglycerol, TAG, or triacylglyceride) is an ester derived from glycerol and three fatty acids. Triglycerides are the main constituents of body fat in humans and other animals, as well as vegetable fat. They are also present in the blood to enable the bidirectional transference of adipose fat and blood glucose from the liver, and are a major component of human skin oils. (Wikipedia) De novo biosynthesis of triglycerides is also known as the phosphatidic acid pathway, and it is mainly associated with the liver and adipose tissue. All membrane-localized enzymes are coloured dark green in the image. First, dihydroxyacetone phosphate (or glycerone phosphate) from glycolysis is used by the cytosolic enzyme glycerol-3-phosphate dehydrogenase [NAD(+)] to synthesize sn-glycerol 3-phosphate. Second, the mitochondrial outer membrane enzyme glycerol-3-phosphate acyltransferase esterifies an acyl-group to the sn-1 position of sn-glycerol 3-phosphate to form 1-acyl-sn-glycerol 3-phosphate (lysophosphatidic acid or LPA). The next three steps are localized to the endoplasmic reticulum membrane. The enzyme 1-acyl-sn-glycerol-3-phosphate acyltransferase converts LPA into phosphatidic acid (1,2-diacyl-sn-glycerol 3-phosphate) by esterifying an acyl-group to the sn-2 position of the glycerol backbone. Next, magnesium-dependent phosphatidate phosphatase catalyzes the conversion of phosphatidic acid into diacylglycerol. Last, the enzyme diacylglycerol O-acyltransferase synthesizes triacylglycerol from diacylglycerol and a fatty acyl-CoA.